One subsystem of AGORA2 Enterococcus faecium E1630, a genome-scale metabolic model of Enterococcus faecium E1630, version 2.01: 5 reactions and 7 genes.

reaction | equation | compartment | EC | gene rule | PMID
hydroxymethylpyrimidine kinase (ATP) | 4-Amino-5-hydroxymethyl-2-methylpyrimidine + ATP → 4-Amino-2-methyl-5-phosphomethylpyrimidine + ADP + H+ | cytosol | 2.7.1.49 | OIU_RS11210 or OIU_RS12915 | -
phosphomethylpyrimidine kinase | 4-Amino-2-methyl-5-phosphomethylpyrimidine + ATP → 2-Methyl-4-amino-5-hydroxymethylpyrimidine diphosphate + ADP | cytosol | 2.7.4.7 | 1138909.3.1286_18.peg | -
tRNA uracil 4-sulfurtransferase | Adenylyl-[ThiS protein] + S-sulfanylcysteine-[IscS protein] + NADPH ⇌ AMP + HS-[IscS protein] + NADP+ + Thiocarboxy-[ThiS protein] | cytosol | - | 1138909.3.1792_15.peg | -
thiazole phosphate synthesis | ATP + L-cysteine + 1-deoxy-D-xylulose 5-phosphate + L-tyrosine → 4-Hydroxy-benzyl alcohol + 4-Methyl-5-(2-phosphoethyl)-thiazole + L-alanine + AMP + CO2 + H2O + H+ + Diphosphate | cytosol | - | unknown genes and (OIU_RS15355 or OIU_RS09850) and unknown gene | -
Thiamin Pyrophosphokinase (Ec 2.7.6.2) | ATP + Thiamin → AMP + H+ + Thiamine diphosphate | cytosol | 2.7.6.2 | OIU_RS17225 | -

Genes: OIU_RS11210, OIU_RS12915, 1138909.3.1286_18.peg, 1138909.3.1792_15.peg, OIU_RS15355, OIU_RS09850, OIU_RS17225

Subsystem: Thiamine metabolism